Methane metabolism - Salmonella enterica subsp. enterica serovar Typhimurium ST4/74
KEGG pathway seb00680
Organism: Salmonella enterica subsp. enterica serovar Typhimurium ST4/74 (Prokaryotes > Bacteria > Enterobacteria > Salmonella)
Projected from a reference pathway through KEGG orthologs, so not all of it need apply to this organism.
Class: Metabolism > Energy metabolism

Methane is metabolized principally by methanotrophs and methanogens in the global carbon cycle. Methanotrophs consume methane as the only source of carbon, while methanogens produce methane as a metabolic byproduct. Methylotrophs, which are microorganisms that can obtain energy for growth by oxidizing one-carbon compounds, such as methanol and methane, are situated between methanotrophs and methanogens. Methanogens can obtain energy for growth by converting a limited number of substrates to methane under anaerobic conditions. Three types of methanogenic pathways are known: CO2 to methane, methanol to methane, and acetate to methane. Methanogens use 2-mercaptoethanesulfonate (CoM; coenzyme M) as the terminal methyl carrier in methanogenesis and have four enzymes for CoM biosynthesis. Coenzyme B-Coenzyme M heterodisulfide reductase (Hdr), requiring for the final reaction steps of methanogenic pathway, is divided into two types: cytoplasmic HdrABC in most methanogens and membrane-bound HdrED in Methanosarcina species. In methanotrophs and methyltrophs methane is oxidized to form formaldehyde, which is at the diverging point for further oxidation to CO2 for energy source and assimilation for biosynthesis. There are three pathways that convert formaldehyde to C2 or C3 compounds: serine pathway, ribulose monophosphate pathway, and xylulose monophosphate pathway. The first two pathways are found in prokaryotes and the third is found in yeast. As a special case of methylotrophs, various amines can be used as carbon sources in trimethylamine metabolism.

Formaldehyde assimilation, ribulose monophosphate pathway (module M00345, complete in this genome):
(1) D-Ribulose 5-phosphate + Formaldehyde <=> D-arabino-Hex-3-ulose 6-phosphate (R05338, EC 4.1.2.43). Catalysed by 3-hexulose-6-phosphate synthase: STM474_2890.
(2) D-arabino-Hex-3-ulose 6-phosphate <=> D-Fructose 6-phosphate (R05339, EC 5.3.1.27). Catalysed by 6-phospho-3-hexuloisomerase: hxlB (STM474_2891).
(3) D-Fructose 6-phosphate => D-Fructose 1,6-bisphosphate. ATP + D-Fructose 6-phosphate <=> ADP + D-Fructose 1,6-bisphosphate (R00756, EC 2.7.1.11). Catalysed by 6-phosphofructokinase 1: pfkA (STM474_4244); 6-phosphofructokinase 2: pfkB (STM474_1331).
(4) D-Fructose 1,6-bisphosphate <=> D-Glyceraldehyde 3-phosphate. D-Fructose 1,6-bisphosphate <=> Glycerone phosphate + D-Glyceraldehyde 3-phosphate (R01068, EC 4.1.2.13). Catalysed by fructose-bisphosphate aldolase, class II: fba (STM474_3215); fructose-bisphosphate aldolase, class I: fbaB (STM474_2228).

Serine biosynthesis, glycerate-3P => serine (module M00020, complete in this genome):
(1) 3-Phospho-D-glycerate => 3-Phosphonooxypyruvate. 3-Phospho-D-glycerate + NAD+ <=> 3-Phosphonooxypyruvate + NADH + H+ (R01513, EC 1.1.1.95). Catalysed by D-3-phosphoglycerate dehydrogenase / 2-oxoglutarate reductase: serA (STM474_3209).
(2) 3-Phosphonooxypyruvate => O-Phospho-L-serine. O-Phospho-L-serine + 2-Oxoglutarate <=> 3-Phosphonooxypyruvate + L-Glutamate (R04173, EC 2.6.1.52). Catalysed by phosphoserine aminotransferase: serC (STM474_0963).
(3) O-Phospho-L-serine => L-Serine. O-Phospho-L-serine + H2O <=> L-Serine + Orthophosphate (R00582, EC 3.1.3.3). Catalysed by phosphoserine phosphatase: serB (STM474_4784).

Further reactions:
Glycine => L-Serine. 5,10-Methylenetetrahydrofolate + Glycine + H2O <=> Tetrahydrofolate + L-Serine (R00945, EC 2.1.2.1). Catalysed by glycine hydroxymethyltransferase: glyA (STM474_2659).
2-Phospho-D-glycerate <=> Phosphoenolpyruvate. 2-Phospho-D-glycerate <=> Phosphoenolpyruvate + H2O (R00658, EC 4.2.1.11). Catalysed by enolase 1/2/3: eno (STM474_3096).
Phosphoenolpyruvate => Oxaloacetate. Orthophosphate + Oxaloacetate <=> H2O + Phosphoenolpyruvate + CO2 (R00345, EC 4.1.1.31). Catalysed by phosphoenolpyruvate carboxylase: ppc (STM474_4303).
Oxaloacetate => (S)-Malate. (S)-Malate + NAD+ <=> Oxaloacetate + NADH + H+ (R00342, EC 1.1.1.37). Catalysed by malate dehydrogenase: mdh (STM474_3519).
Acetate <=> Acetyl phosphate. ATP + Acetate <=> ADP + Acetyl phosphate (R00315, EC 2.7.2.1). Catalysed by acetate kinase: ackA (STM474_2434).
Acetyl phosphate <=> Acetyl-CoA. Acetyl-CoA + Orthophosphate <=> CoA + Acetyl phosphate (R00230, EC 2.3.1.8). Catalysed by phosphate acetyltransferase: pta (STM474_2435).
Acetate <=> Acetyl-CoA. ATP + Acetate + CoA <=> AMP + Diphosphate + Acetyl-CoA (R00235, EC 6.2.1.1). Catalysed by acetyl-CoA synthetase: acs (STM474_4471).
(2R)-3-Sulfolactate => 3-Sulfopyruvate. (2R)-3-Sulfolactate + NAD+ <=> 3-Sulfopyruvate + NADH + H+ (R07136, EC 1.1.1.37). Catalysed by malate dehydrogenase: mdh.
D-Fructose 1,6-bisphosphate => D-Fructose 6-phosphate. D-Fructose 1,6-bisphosphate + H2O <=> D-Fructose 6-phosphate + Orthophosphate (R00762, EC 3.1.3.11). Catalysed by fructose-1,6-bisphosphatase II: glpX (STM474_4267); fructose-1,6-bisphosphatase I: fbp (STM474_4612).
L-Serine => 5,10-Methylenetetrahydromethanopterin. L-Serine + 5,6,7,8-Tetrahydromethanopterin <=> 5,10-Methylenetetrahydromethanopterin + Glycine + H2O (R09099, EC 2.1.2.1). Catalysed by glycine hydroxymethyltransferase: glyA.
2-Phospho-D-glycerate <=> 3-Phospho-D-glycerate (R01518, EC 5.4.2.11, 5.4.2.12). Catalysed by 2,3-bisphosphoglycerate-dependent phosphoglycerate mutase: gpmA (STM474_0797); 2,3-bisphosphoglycerate-independent phosphoglycerate mutase: pmgI (STM474_3877); 2,3-bisphosphoglycerate-dependent phosphoglycerate mutase: gpmB (STM474_4791).
Formate => CO2. Formate + NAD+ <=> H+ + CO2 + NADH (R00519, EC 1.17.1.9). Catalysed by formate dehydrogenase major subunit: fdoG (STM474_4216); formate dehydrogenase iron-sulfur subunit: fdoH (STM474_4215); formate dehydrogenase subunit gamma: fdoI (STM474_4214).
CO2 => Formate. CO2 + Hydrogen <=> Formate (R12754, EC 1.17.98.5). Catalysed by formate dehydrogenase (hydrogenase) / hydrogen-dependent carbon dioxide reductase: fdhF (STM474_4481).
Pyruvate => Phosphoenolpyruvate. ATP + Pyruvate + H2O <=> AMP + Phosphoenolpyruvate + Orthophosphate (R00199, EC 2.7.9.2). Catalysed by pyruvate, water dikinase: pps (STM474_1354).
S-(Hydroxymethyl)glutathione => S-Formylglutathione. S-(Hydroxymethyl)glutathione + NAD+ <=> S-Formylglutathione + NADH + H+ (R06983, EC 1.1.1.284). Catalysed by S-(hydroxymethyl)glutathione dehydrogenase / alcohol dehydrogenase: STM474_1639.
S-Formylglutathione => Formate. S-Formylglutathione + H2O <=> Formate + Glutathione (R00527, EC 3.1.2.12). Catalysed by S-formylglutathione hydrolase: yeiG (STM474_2283).
Trimethylamine N-oxide => Trimethylamine. Trimethylamine + 2 Ferricytochrome c + H2O <=> Trimethylamine N-oxide + 2 Ferrocytochrome c + 2 H+ (R02560, EC 1.7.2.3). Catalysed by trimethylamine-N-oxide reductase (cytochrome c): torA (STM474_3999).

Other genes on the map:
torC (STM474_4000): trimethylamine N-oxide reductase cytochrome c-like subunit [K03532]
torD (STM474_3998): chaperone protein TorD [K03533]

Compounds on the reference map, across all species:
CO2; Pyruvate; Acetyl-CoA; Acetate; Oxaloacetate; Glycine; Glyoxylate; Formate; L-Serine; Formaldehyde; Phosphoenolpyruvate; L-Tyrosine; D-Fructose 6-phosphate; Tetrahydrofolate; Glycerone phosphate; D-Glyceraldehyde 3-phosphate; Methanol; 5,10-Methylenetetrahydrofolate; (S)-Malate; Hydroxypyruvate; Glycerone; 3-Phospho-D-glycerate; D-Ribulose 5-phosphate; Methylamine; Acetyl phosphate; D-Xylulose 5-phosphate; CO; D-Glycerate; 2-Oxoadipate; D-Fructose 1,6-bisphosphate; Tyramine; Dimethylamine; Trimethylamine; Sulfoacetaldehyde; 2-Phospho-D-glycerate; Methanofuran; Coenzyme F420; Formylmethanofuran; O-Phospho-L-serine; S-Formylglutathione; N-Methyl-L-glutamate; Reduced coenzyme F420; Trimethylamine N-oxide; 5,6,7,8-Tetrahydromethanopterin; 5-Formyl-5,6,7,8-tetrahydromethanopterin; Methane; 3-Phosphonooxypyruvate; Coenzyme M; 2-(Methylthio)ethanesulfonate; 5,10-Methenyltetrahydromethanopterin; L-Malyl-CoA; 5,10-Methylenetetrahydromethanopterin; 5-Methyl-5,6,7,8-tetrahydromethanopterin; Coenzyme B; 5-Amino-6-(1-D-ribitylamino)uracil; Coenzyme M 7-mercaptoheptanoylthreonine-phosphate heterodisulfide; 3-Sulfopyruvate; D-arabino-Hex-3-ulose 6-phosphate; (2R)-O-Phospho-3-sulfolactate; (2R)-3-Sulfolactate; S-(Hydroxymethyl)glutathione; (R)-(Homo)2-citrate; 2-Oxopimelate; 2-Oxosuberate; 7-Oxoheptanoic acid; 7-Mercaptoheptanoic acid; 7-Mercaptoheptanoylthreonine; (-)-threo-Iso(homo)2-citrate; (R)-(Homo)3-citrate; (-)-threo-Iso(homo)3-citrate; 5-Methyl-H4SPT; Tetrahydrosarcinapterin; Coenzyme F420-3; Coenzyme F420-1; Coenzyme F420-0; 7,8-Didemethyl-8-hydroxy-5-deazariboflavin; (2S)-Lactyl-2-diphospho-5'-guanosine; (2S)-2-Phospholactate; cis-(Homo)2-aconitate; cis-(Homo)3-aconitate; gamma-Glutamyltyramine; (5-Formylfuran-3-yl)methyl phosphate; [5-(Aminomethyl)furan-3-yl]methyl phosphate; [5-(Aminomethyl)furan-3-yl]methyl diphosphate; (4-{4-[2-(gamma-L-Glutamylamino)ethyl]phenoxymethyl}furan-2-yl)methanamine; 5-Amino-5-(4-hydroxybenzyl)-6-(D-ribitylimino)-5,6-dihydrouracil; Dehydro coenzyme F420-0; Enolpyruvoyl-2-diphospho-5'-guanosine

Modules complete in this genome:
Serine biosynthesis, glycerate-3P => serine (M00020)
Formaldehyde assimilation, ribulose monophosphate pathway (M00345)

Related pathways:
Glycolysis / Gluconeogenesis; Pentose phosphate pathway; Glycine, serine and threonine metabolism; Lysine biosynthesis; Glyoxylate and dicarboxylate metabolism; Other carbon fixation pathways; Riboflavin metabolism; Folate biosynthesis; Nitrogen metabolism; Sulfur metabolism
